1752-0509-4-140-s5 (pvilaca/metabolicmodels): Transport, Peroxisomal
Organism: Mus musculus
80 reactions and 1 gene.

1. Acetoacetate transport via diffusion, glyoxysome
   Acetoacetate [cytosol] <-> Acetoacetate [peroxisome]

2. Acetaldehyde transport via diffusion, glyoxysome
   Acetaldehyde [peroxisome] <-> Acetaldehyde [cytosol]

3. Intracellular transport (peroxisome)
   Acyl-dihydroxyacetone phosphate [cytosol] <-> Acyl-dihydroxyacetone phosphate [peroxisome]

4. ADP transporter, peroxisomal
   ADP C10H12N5O10P2 [cytosol] <-> ADP C10H12N5O10P2 [peroxisome]

5. Fatty acid intracellular transport
   Adrenyl coenzyme A [cytosol] <-> Adrenyl coenzyme A [peroxisome]

6. Alkyl glycerol phosphate transport
   1-alkyldihydroxyacetone phosphate [cytosol] <-> 1-alkyldihydroxyacetone phosphate [peroxisome]

7. AKG transporter  peroxisome
   2-Oxoglutarate [cytosol] <-> 2-Oxoglutarate [peroxisome]

8. AMP transporter, peroxisome
   AMP C10H12N5O7P [cytosol] <-> AMP C10H12N5O7P [peroxisome]

9. Fatty acid intracellular transport
   Arachidyl coenzyme A [cytosol] <-> Arachidyl coenzyme A [peroxisome]

10. Fatty acid intracellular transport
   C20:4-CoA [cytosol] <-> C20:4-CoA [peroxisome]

11. D-aspartate transport, peroxisomal
   asp-D(x) [peroxisome] <-> asp-D(c) [cytosol]

12. ATP transporter, peroxisomal
   ATP C10H12N5O13P3 [cytosol] <-> ATP C10H12N5O13P3 [peroxisome]

13. Fatty acid intracellular transport
   Cervonyl coenzyme A [cytosol] <-> Cervonyl coenzyme A [peroxisome]

14. Fatty acid intracellular transport
   Clupanodonyl CoA [cytosol] <-> Clupanodonyl CoA [peroxisome]

15. CO2 peroxisomal transport
   CO2 [cytosol] <-> CO2 [peroxisome]

16. Coenzyme A transport, peroxisomal
   Coenzyme A [cytosol] <-> Coenzyme A [peroxisome]

17. Carnitine-propcarnitine carrier, peroxisomal
   L-Carnitine [cytosol] + Propionyl-carnitine [peroxisome] -> Propionyl-carnitine [cytosol] + L-Carnitine [peroxisome]

18. Carnitine acetylcarnitine carrier  peroxisomal
   L-Carnitine [cytosol] + O Acetylcarnitine C9H17NO4 [peroxisome] -> O Acetylcarnitine C9H17NO4 [cytosol] + L-Carnitine [peroxisome]

19. Carnitine transport peroxisome to mitochondria
   4,8 dimethylnonanoyl carnitine [peroxisome] <-> 4,8 dimethylnonanoyl carnitine [mitochondrion]

20. Fatty acid intracellular transport
   Docosa-4,7,10,13,16-pentaenoyl coenzyme A [cytosol] <-> Docosa-4,7,10,13,16-pentaenoyl coenzyme A [peroxisome]

21. Bile acid intracellular transport
   Chenodeoxyglycocholate [peroxisome] <-> Chenodeoxyglycocholate [cytosol]

22. Lipid, flip-flop intracellular transport
   3alpha,7alpha-Dihydroxy-5beta-cholestanate [mitochondrion] <-> 3alpha,7alpha-Dihydroxy-5beta-cholestanate [peroxisome]

23. Ethanol transport via diffusion, glyoxysome
   Ethanol [cytosol] <-> Ethanol [peroxisome]

24. FADH2 transport, glyoxysome
   Flavin adenine dinucleotide reduced [cytosol] <-> Flavin adenine dinucleotide reduced [peroxisome]

25. FAD transport by free diffusion, glyoxysome
   Flavin adenine dinucleotide oxidized [cytosol] <-> Flavin adenine dinucleotide oxidized [peroxisome]

26. Formyl coa transport
   formcoa(x) [peroxisome] <-> formcoa(c) [cytosol]

27. Lipid, flip-flop intracellular transport
   Farnesyl diphosphate [peroxisome] <-> Farnesyl diphosphate [cytosol]

28. Lipid, flip-flop intracellular transport
   Farnesyl diphosphate [peroxisome] <-> Farnesyl diphosphate [endoplasmic reticulum]

29. Bile acid intracellular transport
   Glycocholate [peroxisome] <-> Glycocholate [cytosol]

30. Bile acid intracellular transport
   Glycochenodeoxycholate [peroxisome] <-> Glycochenodeoxycholate [cytosol]

31. Glyoxylate transport  peroxisomal
   Glyoxylate [cytosol] <-> Glyoxylate [peroxisome]

32. Glycolate transport, glyoxysome
   Glycolate C2H3O3 [cytosol] -> Glycolate C2H3O3 [peroxisome]

33. Glycine passive transport to peroxisome
   Glycine [cytosol] <-> Glycine [peroxisome]

34. Hydrogen peroxide transport via diffusion, glyoxysome
   Hydrogen peroxide [cytosol] <-> Hydrogen peroxide [peroxisome]

35. H2O transport  peroxisomal
   H2O [cytosol] <-> H2O [peroxisome]

36. Hdd2coa intracellular transport
   Trans-Hexadec-2-enoyl-CoA [cytosol] <-> Trans-Hexadec-2-enoyl-CoA [peroxisome]

37. Fatty acid intracellular transport
   Hexacosanoyl CoA n C260CoA C47H82N7O17P3S [cytosol] <-> Hexacosanoyl CoA n C260CoA C47H82N7O17P3S [peroxisome]

38. Hydroxymethylglutaryl-CoA reversible peroxisomal transport
   Hydroxymethylglutaryl CoA C27H39N7O20P3S [cytosol] <-> Hydroxymethylglutaryl CoA C27H39N7O20P3S [peroxisome]

39. Hydroxypyruate transport, peroxisomal
   Hydroxypyruvate [cytosol] <-> Hydroxypyruvate [peroxisome]

40. Hypoxanthine diffusion in peroxisome
   Hypoxanthine [cytosol] -> Hypoxanthine [peroxisome]

41. H transporter, peroxisome
   H+ [cytosol] <-> H+ [peroxisome]

42. Isopentenyl diphosphate transport (peroxisome)
   Isopentenyl diphosphate [peroxisome] <-> Isopentenyl diphosphate [cytosol]

43. Fatty acid intracellular transport
   Lignocericyl coenzyme A [cytosol] <-> Lignocericyl coenzyme A [peroxisome]

44. L-lysine transport, peroxisomal (irreversible)
   lys-L(c) [cytosol] -> lys-L(x) [peroxisome]

45. NADH transporter, peroxisome
   Nicotinamide adenine dinucleotide - reduced [cytosol] -> Nicotinamide adenine dinucleotide - reduced [peroxisome]

46. NADPH transport, glyoxysome
   Nicotinamide adenine dinucleotide phosphate - reduced [cytosol] -> Nicotinamide adenine dinucleotide phosphate - reduced [peroxisome]

47. NADP transport, glyoxysome
   Nicotinamide adenine dinucleotide phosphate [peroxisome] -> Nicotinamide adenine dinucleotide phosphate [cytosol]

48. NAD transporter, peroxisome
   Nicotinamide adenine dinucleotide - reduced [peroxisome] -> Nicotinamide adenine dinucleotide - reduced [cytosol]

49. Sodium transport via diffusion (perioxisome)
   Sodium [cytosol] <-> Sodium [peroxisome]

50. Ammonia peroxisomal transport
   Ammonium [cytosol] <-> Ammonium [peroxisome]

51. Fatty acid intracellular transport
   Nervonyl coenzyme A [cytosol] <-> Nervonyl coenzyme A [peroxisome]

52. Superoxide anion transport via diffusion (peroxisome)
   Superoxide anion [cytosol] <-> Superoxide anion [peroxisome]

53. O2 transport glycosome
   O2 [cytosol] <-> O2 [peroxisome]

54. Fatty acid intracellular transport
   Octanoyl-CoA (n-C8:0CoA) [cytosol] <-> Octanoyl-CoA (n-C8:0CoA) [peroxisome]

55. Fatty acid intracellular transport
   Octadecenoyl-CoA (n-C18:1CoA) [cytosol] <-> Octadecenoyl-CoA (n-C18:1CoA) [peroxisome]

56. Oxalate transport out of peroxisome
   Oxalate [peroxisome] -> Oxalate [cytosol]

57. Phosphate transporter, peroxisome
   Phosphate [cytosol] <-> Phosphate [peroxisome]

58. Fatty acid intracellular transport
   Palmitoyl-CoA (n-C16:0CoA) [cytosol] <-> Palmitoyl-CoA (n-C16:0CoA) [peroxisome]

59. Diphosphate transporter, peroxisome
   Diphosphate [cytosol] <-> Diphosphate [peroxisome]

60. Pristanal peroxisomal transport
   Pristanal c [peroxisome] <-> Pristanal c [cytosol]

61. Pristcoa peroxisomal transport
   Pristanoyl-CoA; 2,6,10,14-tetramethylpentadecanoyl-CoA [peroxisome] <-> Pristanoyl-CoA; 2,6,10,14-tetramethylpentadecanoyl-CoA [cytosol]

62. Prist peroxisomal transport
   Pristanic acid [peroxisome] <-> Pristanic acid [cytosol]

63. Fatty acid intracellular transport
   Rtotal c [cytosol] <-> Rtotal c [peroxisome]

64. Sarcosine transport (peroxisomal)
   Sarcosine C3H7NO2 [cytosol] -> Sarcosine C3H7NO2 [peroxisome]

65. Sterol carrier protein 2
   Phytanoyl-CoA(4-) [cytosol] <-> Phytanoyl-CoA(4-) [peroxisome]
   Genes: Scp2

66. Sterol carrier protein 2
   4,8 dimethylnonanoyl-CoA [cytosol] <-> 4,8 dimethylnonanoyl-CoA [peroxisome]
   Genes: Scp2

67. L-serine transport, peroxisomal
   ser-L(c) [cytosol] <-> ser-L(x) [peroxisome]

68. Fatty acid intracellular transport
   Stearoyl-CoA (n-C18:0CoA) [cytosol] <-> Stearoyl-CoA (n-C18:0CoA) [peroxisome]

69. Succinate transporter, peroxisome
   Succinate [cytosol] <-> Succinate [peroxisome]

70. Bile acid intracellular transport
   Taurocholic acid C26H45NO7S [peroxisome] <-> Taurocholic acid C26H45NO7S [cytosol]

71. Bile acid intracellular transport
   Taurochenodeoxycholate [peroxisome] <-> Taurochenodeoxycholate [cytosol]

72. Fatty acid intracellular transport
   Tetracosahexaenoyl coenzyme A [cytosol] <-> Tetracosahexaenoyl coenzyme A [peroxisome]

73. Fatty acid intracellular transport
   Tetracosapentaenoyl coenzyme A, n-3 [cytosol] <-> Tetracosapentaenoyl coenzyme A, n-3 [peroxisome]

74. Fatty acid intracellular transport
   Tetracosapentaenoyl coenzyme A, n-6 [cytosol] <-> Tetracosapentaenoyl coenzyme A, n-6 [peroxisome]

75. Fatty acid intracellular transport
   Tetracosatetraenoyl coenzyme A [cytosol] <-> Tetracosatetraenoyl coenzyme A [peroxisome]

76. Lipid, flip-flop intracellular transport
   3alpha,7alpha,12alpha-Trihydroxy-5beta-cholestanoate [mitochondrion] <-> 3alpha,7alpha,12alpha-Trihydroxy-5beta-cholestanoate [peroxisome]

77. 2,3,4,5-Tetrahydropyridine-2-carboxylate transport, peroxisomal
   2,3,4,5-Tetrahydropyridine-2-carboxylate [cytosol] <-> 2,3,4,5-Tetrahydropyridine-2-carboxylate [peroxisome]

78. Fatty acid intracellular transport
   Timnodonyl coenzyme A [cytosol] <-> Timnodonyl coenzyme A [peroxisome]

79. Urate export from peroxisome
   Urate C5H4N4O3 [peroxisome] -> Urate C5H4N4O3 [cytosol]

80. Xanthine diffusion in peroxisome
   Xanthine [cytosol] -> Xanthine [peroxisome]